TCA cycle in Bacteroides propionicifaciens DSM 19291 JCM 14649
Subsystem of EMBL GEMs Bacteroides propionicifaciens DSM 19291 JCM 14649, a genome-scale metabolic model of Bacteroides propionicifaciens DSM 19291 JCM 14649. It holds 3 reactions and 4 genes.
The model file names no subsystems; reactions are grouped by the subsystem or pathway that their identifiers have in BiGG, VMH, KEGG or MetaCyc, so a group may be only a fragment of its pathway.

1. 2-oxoglutarate synthase (rev), EC 1.2.7.3
   2-Oxoglutarate + Coenzyme A + H+ + Oxidized ferredoxin → CO2 + Succinyl-CoA + Reduced ferredoxin  (cytosol)

2. Pyruvate carboxylase, EC 6.4.1.1
   ATP + Bicarbonate + Pyruvate → ADP + H+ + Oxaloacetate + Phosphate  (cytosol)
   Genes: WP_018108216.1 or (WP_018109949.1 and WP_025069610.1)

3. Pyruvate dehydrogenase (dihydrolipoamide dehydrogenase) reversible, EC 1.8.1.4
   Nicotinamide adenine dinucleotide + Dihydrolipoamide → H+ + Nicotinamide adenine dinucleotide - reduced + Lipoamide  (cytosol)
   Genes: WP_018108856.1